One subsystem of KBase model GCF_000177235.2, a genome-scale metabolic model of Evansella cellulosilytica DSM 2522: 19 reactions and 12 genes.
The model file names no subsystems; reactions are grouped by the subsystem or pathway that their identifiers have in BiGG, VMH, KEGG or MetaCyc, so a group may be only a fragment of its pathway.

1. (2S,3S)-3-hydroxy-2-methylbutanoyl-CoA:NAD+ oxidoreductase, EC 1.1.1.178, 1.1.1.35
   NAD + 2-methyl-3-hydroxy-butyryl-CoA <-> NADH + H+ + 2-Methylacetoacetyl-CoA  (cytosol)
   Genes: BCELL_RS17110
   KEGG R04203

2. acetyl-CoA:propanoyl-CoA 2-C-acetyltransferase, EC 2.3.1.16, 2.3.1.9
   Acetyl-CoA + Propionyl-CoA <-> CoA + 2-Methylacetoacetyl-CoA  (cytosol)
   Genes: BCELL_RS20315 or BCELL_RS17105
   KEGG R00927

3. 2-methylpropanoyl-CoA:enzyme N6-(dihydrolipoyl)lysine S-(2-methylpropanoyl)transferase, EC 2.3.1.168
   Dihydrolipoamide + Isobutyryl-CoA <-> CoA + S-(2-Methylpropionyl)-dihydrolipoamide  (cytosol)
   Genes: BCELL_RS08740
   KEGG R02662

4. rxn07431, EC 1.2.4.4
   Lipoamide + 2-Methyl-1-hydroxypropyl-TPP <-> TPP + S-(2-Methylpropionyl)-dihydrolipoamide  (cytosol)
   Genes: BCELL_RS08730 and BCELL_RS08735
   KEGG R07600

5. rxn07434, EC 1.2.4.4
   TPP + H+ + 3MOP -> CO2 + 2-Methyl-1-hydroxybutyl-TPP  (cytosol)
   Genes: BCELL_RS08730 and BCELL_RS08735
   KEGG R07603

6. rxn07435, EC 1.2.4.4
   Lipoamide + 2-Methyl-1-hydroxybutyl-TPP <-> TPP + S-(2-Methylbutanoyl)-dihydrolipoamide-E  (cytosol)
   Genes: BCELL_RS08730 and BCELL_RS08735
   KEGG R07604

7. rxn07433, EC 1.2.4.4
   Lipoamide + 3-Methyl-1-hydroxybutyl-TPP <-> TPP + S-(3-Methylbutanoyl)-dihydrolipoamide-E  (cytosol)
   Genes: BCELL_RS08730 and BCELL_RS08735
   KEGG R07602

8. rxn07430, EC 1.2.4.4
   TPP + H+ + 3-Methyl-2-oxobutanoate -> CO2 + 2-Methyl-1-hydroxypropyl-TPP  (cytosol)
   Genes: BCELL_RS08730 and BCELL_RS08735
   KEGG R07599

9. rxn07432, EC 1.2.4.4
   TPP + H+ + 4MOP -> CO2 + 3-Methyl-1-hydroxybutyl-TPP  (cytosol)
   Genes: BCELL_RS08730 and BCELL_RS08735
   KEGG R07601

10. 3-methylbutanoyl-CoA:enzyme N6-(dihydrolipoyl)lysine S-(3-methylbutanoyl)transferase, EC 2.3.1.168
   Dihydrolipoamide + Isovaleryl-CoA <-> CoA + S-(3-Methylbutanoyl)-dihydrolipoamide-E  (cytosol)
   Genes: BCELL_RS08740
   KEGG R04097

11. (S)-2-methylbutanoyl-CoA:enzyme N6-(dihydrolipoyl)lysine S-(2-methylbutanoyl)transferase, EC 2.3.1.168
   Dihydrolipoamide + 2-Methylbutyryl-CoA <-> CoA + S-(2-Methylbutanoyl)-dihydrolipoamide-E  (cytosol)
   Genes: BCELL_RS08740
   KEGG R03174

12. L-Isoleucine:2-oxoglutarate aminotransferase, EC 2.6.1.42
   2-Oxoglutarate + L-Isoleucine <-> L-Glutamate + 3MOP  (cytosol)
   Genes: BCELL_RS07080 and BCELL_RS10040
   KEGG R02199

13. L-Valine:2-oxoglutarate aminotransferase, EC 2.6.1.42, 2.6.1.6
   2-Oxoglutarate + L-Valine <-> L-Glutamate + 3-Methyl-2-oxobutanoate  (cytosol)
   Genes: BCELL_RS07080 and BCELL_RS10040
   KEGG R01214

14. L-Leucine:2-oxoglutarate aminotransferase, EC 2.6.1.42, 2.6.1.6, 2.6.1.67
   2-Oxoglutarate + L-Leucine <-> L-Glutamate + 4MOP  (cytosol)
   Genes: BCELL_RS07080 and BCELL_RS10040
   KEGG R01090

15. L-leucine:NAD+ oxidoreductase(deaminating), EC 1.4.1.9
   H2O + NAD + L-Leucine <-> NADH + NH3 + H+ + 4MOP  (cytosol)
   Genes: BCELL_RS08715
   KEGG R01088

16. L-Valine:NAD+ oxidoreductase(deaminating), EC 1.4.1.-, 1.4.1.23, 1.4.1.9
   H2O + NAD + L-Valine <-> NADH + NH3 + H+ + 3-Methyl-2-oxobutanoate  (cytosol)
   Genes: BCELL_RS08715
   KEGG R01434

17. (S)-3-Hydroxyisobutyryl-CoA hydro-lyase, EC 4.2.1.17
   H2O + Methacrylyl-CoA <-> (S)-3-Hydroxyisobutyryl-CoA  (cytosol)
   Genes: BCELL_RS15625
   KEGG R04224

18. (2S,3S)-3-Hydroxy-2-methylbutanoyl-CoA hydro-liase, EC 4.2.1.17
   2-methyl-3-hydroxy-butyryl-CoA <-> H2O + Tiglyl-CoA  (cytosol)
   Genes: BCELL_RS15625 or BCELL_RS17110
   KEGG R04204

19. (R)-Methylmalonyl-CoA CoA-carbonylmutase, EC 5.4.99.2
   L-methylmalonyl-CoA <-> Succinyl-CoA  (cytosol)
   Genes: BCELL_RS08780 and BCELL_RS20290
   KEGG R00833

Subsystem: Valine, leucine and isoleucine degradation